1408283.5 (emmamglass/PATHGENN): Starch and sucrose metabolism
Organism: Clostridium botulinum CDC_1436
12 reactions and 23 genes.
The model file names no subsystems; reactions are grouped by the subsystem or pathway that their identifiers have in BiGG, VMH, KEGG or MetaCyc, so a group may be only a fragment of its pathway.
The model names genes by KEGG entries, such as cbi:CLJ_B1462. These are probably homologs, not this organism's own genes.

reaction | equation | compartment | EC | gene rule | PMID
rxn15604_c: R06212 | Sucrose + Protein N-pros-phosphohistidine ⇌ 6-Phosphosucrose + Protein histidine | cytosol | 2.7.1.69 | cbi:CLJ_B1462 or lbw:C3V36_13855 | -
rxn11965_c: rxn11965 | TRHL + Protein N-pros-phosphohistidine ⇌ Trehalose 6-phosphate + Protein histidine | cytosol | 2.7.1.69 | cbi:CLJ_B0333 or cbi:CLJ_B3064 or cbi:CLJ_B2192 or cbi:CLJ_B0344 or cbi:CLJ_B0325 | -
rxn15073_c: Alpha,Alpha-Trehalose-6-Phosphate Phosphoglucohydrolase | H2O + Trehalose 6-phosphate ⇌ ALPHA-D-GLUCOSE + 6-O-phosphonato-alpha-D-glucopyranose | cytosol | 3.2.1.122 | cbi:CLJ_B0321 or cbi:CLJ_B2193 or cbi:CLJ_B0332 or cbi:CLJ_B0343 | -
rxn15075_c: Maltose-6'-phosphate 6-phosphoglucohydrolase | H2O + maltose-6-phosphate ⇌ ALPHA-D-GLUCOSE + 6-O-phosphonato-alpha-D-glucopyranose | cytosol | 3.2.1.122 | cbi:CLJ_B0321 or cbi:CLJ_B0332 or cbi:CLJ_B0343 | -
rxn32595_c: maltose glucohydrolase | H2O + Maltose ⇌ 2 ALPHA-D-GLUCOSE | cytosol | 3.2.1.20 | cbi:CLJ_B1712 | -
rxn28256_c: R06088 | H2O + Sucrose ⇌ FRUCTOSE + ALPHA-D-GLUCOSE | cytosol | 3.2.1.20, 3.2.1.26, 3.2.1.48 | cbi:CLJ_B1712 | -
rxn15449_c: Protein-N(pai)-phosphohistidine:sugar N(pai)-phosphotransferase | Maltose + Protein N-pros-phosphohistidine ⇌ maltose-6-phosphate + Protein histidine | cytosol | 2.7.1.69 | cbi:CLJ_B0333 or cbi:CLJ_B3064 or cbi:CLJ_B0342 or cbi:CLJ_B0322 or cbf:CLI_1685 or cbi:CLJ_B0331 or cbi:CLJ_B0344 or cbi:CLJ_B0325 | -
rxn01967_c: beta-D-Glucose 1-phosphate 1,6-phosphomutase | beta-D-Glucose 1-phosphate ⇌ beta-D-Glucose 6-phosphate | cytosol | 5.4.2.6 | tna:CTN_1320 or lot:AXF11_09705 or aarg:Aargi30884_05980 | -
rxn06403_c: D-Glucoside glucohydrolase | D-Glucoside + H2O ⇌ ROH + D-Glucose | cytosol | 3.2.1.21 | noa:BKM31_32915 | -
rxn33580_c: Cellobiose Glucohydrolase | CELB + H2O ⇌ 2 beta-D-Glucose | cytosol | 3.2.1.21 | noa:BKM31_32915 | -
rxn15098_c: Cellobiose:Phosphate Alpha-D-Glucosyltransferase | Glucose-1-phosphate + beta-D-Glucose → beta-Cellobiose + Phosphate | cytosol | 2.4.1.20 | zmp:Zymop_0646 | -
rxn31426_c: 1,4-alpha-D-Glucan:orthophosphate alpha-D-glucosyltransferase | Amylose + Glucose-1-phosphate ⇌ Starch + Phosphate | cytosol | 2.4.1.1 | theu:HPC62_18380 or mmob:F6R98_06695 | -

Genes: cbi:CLJ_B1462, lbw:C3V36_13855, tna:CTN_1320, lot:AXF11_09705, aarg:Aargi30884_05980, cbi:CLJ_B0333, cbi:CLJ_B3064, cbi:CLJ_B2192, cbi:CLJ_B0344, cbi:CLJ_B0325, cbi:CLJ_B0342, cbi:CLJ_B0322, cbf:CLI_1685, cbi:CLJ_B0331, cbi:CLJ_B0321, cbi:CLJ_B0332, cbi:CLJ_B0343, cbi:CLJ_B2193, zmp:Zymop_0646, noa:BKM31_32915, theu:HPC62_18380, mmob:F6R98_06695, cbi:CLJ_B1712